54571.0 (lanl/friendlyNets): Pyruvate metabolism
Organism: Streptomyces venezuelae
10 reactions and 12 genes.
The model file names no subsystems; reactions are grouped by the subsystem or pathway that their identifiers have in BiGG, VMH, KEGG or MetaCyc, so a group may be only a fragment of its pathway.

1. phosphate:oxaloacetate carboxy-lyase (adding phosphate;phosphoenolpyruvate-forming), EC 4.1.1.31
   Phosphate + Oxaloacetate + H+ <=> H2O + CO2 + Phosphoenolpyruvate  (cytosol)
   Genes: WP_015034153.1

2. (R)-Lactate:NAD+ oxidoreductase, EC 1.1.1.28
   NAD + D-Lactate <=> NADH + Pyruvate + H+  (cytosol)
   Genes: WP_015032984.1

3. ATP:pyruvate,phosphate phosphotransferase, EC 2.7.9.1
   ATP + Phosphate + Pyruvate => PPi + AMP + Phosphoenolpyruvate + 2 H+  (cytosol)
   Genes: WP_041662363.1

4. (S)-lactaldehyde:NAD+ oxidoreductase, EC 1.2.1.-, 1.2.1.21, 1.2.1.22
   L-Lactaldehyde + H2O + NAD <=> L-Lactate + NADH + 2 H+  (cytosol)
   Genes: WP_079179238.1

5. Acetyl phosphate phosphohydrolase, EC 3.6.1.7
   H2O + Acetylphosphate => Phosphate + Acetate + H+  (cytosol)
   Genes: WP_015036454.1

6. Acetyl-CoA:formate C-acetyltransferase, EC 2.3.1.54
   Acetyl-CoA + Formate => CoA + Pyruvate  (cytosol)
   Genes: WP_015034245.1

7. acetyl-CoA:glyoxylate C-acetyltransferase (thioester-hydrolysing, carboxymethyl-forming), EC 2.3.3.9, 4.1.3.2
   H2O + Acetyl-CoA + Glyoxalate => CoA + H+ + L-Malate  (cytosol)
   Genes: WP_015036759.1 or WP_015037283.1 or WP_015036749.1

8. (S)-malate:NAD+ oxidoreductase (decarboxylating), EC 1.1.1.38, 1.1.1.39
   NAD + L-Malate => NADH + CO2 + Pyruvate  (cytosol)
   Genes: WP_015036136.1

9. (S)-Malate:NADP+ oxidoreductase(oxaloacetate-decarboxylating), EC 1.1.1.40
   NADP + L-Malate => NADPH + CO2 + Pyruvate  (cytosol)
   Genes: WP_015033922.1

10. (R)-S-Lactoylglutathione methylglyoxal-lyase (isomerizing), EC 4.4.1.5
   (R)-S-Lactoylglutathione <=> GSH + 2-Oxopropanal  (cytosol)
   Genes: WP_015034555.1

Genes: WP_015034153.1, WP_015032984.1, WP_079179238.1, WP_041662363.1, WP_015036136.1, WP_015036454.1, WP_015033922.1, WP_015034245.1, WP_015036759.1, WP_015037283.1, WP_015036749.1, WP_015034555.1